279808.8 (emmamglass/PATHGENN), a genome-scale metabolic model of Staphylococcus haemolyticus JCSC1435: subsystems with one or two reactions
The model file names no subsystems; reactions are grouped by the subsystem or pathway that their identifiers have in BiGG, VMH, KEGG or MetaCyc, so a group may be only a fragment of its pathway.
Identifiers like sha:SH2244 are KEGG genes, often of other species, which seem to stand in for this genome's matching genes.

glycerol degradation V
1. Phosphoenolpyruvate:glycerone phosphotransferase, EC 2.7.1.121
   Phosphoenolpyruvate + Glycerone => Pyruvate + Glycerone-phosphate  (cytosol)
   Genes: sha:SH2244 or cai:Caci_1098 or sha:SH2242 or sha:SH2243

pyruvate fermentation to acetate and lactate I
1. Pyruvate Dehydrogenase, EC 1.2.1.-, 1.2.1.M10, 1.2.4.1
   NAD + CoA + Pyruvate <=> NADH + CO2 + Acetyl-CoA  (cytosol)
   Genes: sha:SH1857 or sha:SH0226 or sha:SH1858 or sha:SH1397 or sha:SH1856 or sha:SH1859 or ppd:Ppro_1027 or sha:SH0223 or fpf:DCC35_08600 or sha:SH0227

Biosynthesis of unsaturated fatty acids
1. rxn07573, EC 1.1.1.-
   3-Oxostearoyl-CoA + NADPH + H+ <=> 3-Hydroxystearoyl-CoA + NADP  (cytosol)
   Genes: sha:SH1633 or mfun:GXM21_03100 or ccb:Clocel_4310 or sha:SH0230 or pcag:NCTC12856_01587 or pfib:PI93_015370 or sha:SH1683 or mby:MSBRM_2104

Carbon fixation in photosynthetic organisms
1. Transketolase, Putative, EC 2.2.1.1
   D-fructose-6-phosphate + Glyceraldehyde3-phosphate <=> D-Xylulose5-phosphate + D-Erythrose4-phosphate  (cytosol)
   Genes: apv:Apar_0129 or sha:SH1565
2. Sedoheptulose 1,7-Bisphosphate D-Glyceraldehyde-3-Phosphate-Lyase, EC 4.1.2.-, 4.1.2.13
   Glycerone-phosphate + D-Erythrose4-phosphate <=> Sedoheptulose 1,7-bisphosphate  (cytosol)
   Genes: sha:SH0450 or sha:SH0910

Butirosin and neomycin biosynthesis
1. FMN reductase, EC 1.5.1.-, 1.5.1.29, 1.5.1.38
   NADPH + FMN + H+ <=> NADP + FMNH2  (cytosol)
   Genes: ava:Ava_2443 or sha:SH2590

Naphthalene degradation
1. Alcohol:Nad+ Oxidoreductase, EC 1.1.1.1
   (2-Naphthyl)methanol + NAD <=> 2-Naphthaldehyde + NADH + H+  (cytosol)
   Genes: efa:EF0111 or reh:H16_B1699 or std:SPPN_10495 or sha:SH0373
2. 1-Hydroxymethylnaphthalene:Nad+ Oxidoreductase, EC 1.1.1.1
   1-Naphthalenemethanol + NAD <=> 1-Naphthaldehyde + NADH + H+  (cytosol)
   Genes: efa:EF0111 or reh:H16_B1699 or std:SPPN_10495 or sha:SH0373

Retinol metabolism
1. Retinol Dehydrogenase, EC 1.1.1.1, 1.1.1.105
   Retinol + NAD <=> Retinal + NADH + H+  (cytosol)
   Genes: efa:EF0111 or reh:H16_B1699 or std:SPPN_10495 or sha:SH0373

molybdenum cofactor biosynthesis
1. ATP:molybdopterin adenylyltransferase, EC 2.7.7.75
   Molybdopterin + ATP <=> 5'-O-{[({[(5aR,8R,9aR)-2-amino-4-oxo-6-sulfanyl-7-sulfido-3,5,5a,8,9a,10-hexahydro-4H-pyrano[3,2-g]pteridin-8-yl]methoxy}phosphinato)oxy]phosphinato}adenosine + PPi  (cytosol)
   Genes: sha:SH0777
2. Adenylyl-Molybdopterin:Molybdate Molybdate Transferase (Amp-Forming), EC 2.10.1.1
   Molybdate + 5'-O-{[({[(5aR,8R,9aR)-2-amino-4-oxo-6-sulfanyl-7-sulfido-3,5,5a,8,9a,10-hexahydro-4H-pyrano[3,2-g]pteridin-8-yl]methoxy}phosphinato)oxy]phosphinato}adenosine + H+ <=> Mo-molybdopterin + H2O + AMP  (cytosol)
   Genes: aai:AARI_04680 or sha:SH0779 or iva:Isova_2221

superpathway of seleno-compound metabolism
1. O3-Acetyl-L-serine acetate-lyase (adding hydrogen sulfide), EC 2.5.1.47
   O-Acetyl-L-serine + Selenide <=> Selenocysteine + Acetate  (cytosol)
   Genes: sha:SH2497 or laca:LAC1533_0130

Styrene degradation
1. Acrylamidase, EC 3.5.1.4
   Acrylamide + H2O => Acrylate + NH3  (cytosol)
   Genes: vei:Veis_0353 or lagg:B0E33_10030
2. rxn03704, EC 1.13.11.2
   3-Vinylcatechol + O2 => 2-Hydroxy-6-oxoocta-2,4,7-trienoate + H+  (cytosol)
   Genes: sha:SH1720 or sha:SH0549

Arachidonic acid metabolism
1. Glutathione: 15-HPETE oxidoreductase, EC 1.11.1.9
   15(S)-HPETE + 2 GSH => 15(S)-HETE + H2O + Oxidized glutathione  (cytosol)
   Genes: sha:SH1604
2. Glutathione: 5-HPETE oxidoreductase, EC 1.11.1.9
   5(S)-HPETE + 2 GSH => 5-HETE + H2O + Oxidized glutathione  (cytosol)
   Genes: sha:SH1604

beta-alanine biosynthesis II
1. Propionate--Coa Ligase, EC 6.2.1.1, 6.2.1.17
   ATP + CoA + Propionate => Propionyl-CoA + PPi + AMP + H+  (cytosol)
   Genes: sha:SH0436 or lok:Loa_02491 or sha:SH1189

Inositol phosphate metabolism
1. 1D-myo-Inositol 1-phosphate phosphohydrolase, EC 3.1.3.25
   Inositol 1-phosphate + H2O => L-Inositol + Phosphate  (cytosol)
   Genes: sha:SH2640 or eat:EAT1b_2794 or sha:SH1845 or sha:SH0746
2. 1D-myo-Inositol 4-phosphate phosphohydrolase, EC 3.1.3.25
   Inositol 4-phosphate + H2O => Phosphate + L-Inositol  (cytosol)
   Genes: sha:SH2640 or eat:EAT1b_2794 or sha:SH1845 or sha:SH0746

Lipoic acid metabolism
1. ATP:lipoate adenylyltransferase, EC 2.7.7.63
   (R)-Lipoic acid + ATP => PPi + Lipoyl-AMP  (cytosol)
   Genes: chy:CHY_0495 or sha:SH1931 or elm:ELI_1701 or sha:SH0263
2. rxn07585, EC 2.7.7.63
   Lipoyl-AMP + Apoprotein <=> Protein N6-(lipoyl)lysine + AMP + 2 H+  (cytosol)
   Genes: chy:CHY_0495 or sha:SH1931 or elm:ELI_1701 or sha:SH0263

Aminoacyl-tRNA biosynthesis
1. Glu-Trna(Gln):L-Glutamine Amido-Ligase(Adp-Forming), EC 6.3.5.7
   Glu-tRNA(Gln) + H2O + ATP + L-Glutamine <=> Gln-tRNA(Gln) + ADP + Phosphate + L-Glutamate + H+  (cytosol)
   Genes: sha:SH1052 or sha:SH1051 or sha:SH1053
2. Asp-tRNA(Asn):L-glutamine amido-ligase (ADP-forming), EC 6.3.5.6
   Asn-tRNA(Asn) + ADP + Phosphate + L-Glutamate + 2 H+ <=> Asp-tRNA(Asn) + H2O + ATP + L-Glutamine  (cytosol)
   Genes: sha:SH1052 or sha:SH1051 or sha:SH1053

cyanate degradation
1. Carbonic acid hydro-lyase, EC 4.2.1.1
   H+ + H2CO3 <=> H2O + CO2  (cytosol)
   Genes: alg:AQULUS_11450 or fre:Franean1_5226

Steroid biosynthesis
1. Farnesyl-diphosphate:farnesyl-diphosphate farnesyltransferase, EC 2.5.1.-, 2.5.1.103, 2.5.1.21
   2 Farnesyldiphosphate => PPi + H+ + Presqualene diphosphate  (cytosol)
   Genes: sha:SH0490

Phenylpropanoid biosynthesis
1. S-Adenosyl-L-Methionine:Caffeoyl-Coa 3-O-Methyltransferase, EC 2.1.1.104
   5-Hydroxyferuloyl-CoA + S-Adenosyl-L-methionine <=> Sinapoyl-CoA + S-Adenosyl-homocysteine + H+  (cytosol)
   Genes: bce:BC4378
2. Beta-D-Glucosyl-2-Coumarinate Glucohydrolase, EC 3.2.1.21
   beta-D-Glucosyl-2-coumarinate + H2O <=> 2-Coumarinate + beta-D-Glucose  (cytosol)
   Genes: now:GBF35_11770 or mfol:DXT68_14260

superpathway of cytosolic glycolysis (plants), pyruvate dehydrogenase and TCA cycle
1. 2-Oxoglutarate dehydrogenase complex, EC 1.2.1.M9, 1.2.4.2, 1.8.1.4
   NAD + CoA + 2-Oxoglutarate <=> NADH + CO2 + Succinyl-CoA  (cytosol)
   Genes: sha:SH1397 or sha:SH1492 or sha:SH1856 or sha:SH0223 or sha:SH1493 or sha:SH0227

Synthesis and degradation of ketone bodies
1. Hydroxymethylglutaryl Coa Synthase, Mitochondrial, EC 2.3.3.10, 4.1.3.5
   H2O + Acetyl-CoA + Acetoacetyl-CoA => CoA + H+ + HMG-CoA  (cytosol)
   Genes: sha:SH0508 or sscu:CEP64_13570

Steroid degradation
1. epiandrosterone:NAD+ oxidoreductase, EC 1.1.1.51
   Epiandrosterone + NAD <=> Androstanedione + NADH + H+  (cytosol)
   Genes: thd:BHV28_12810
2. Dehydroepiandrosterone:Nad+ Oxidoreductase, EC 1.1.1.145, 1.1.1.51
   NAD + DHA <=> 5-Androstene-3,17-dione + NADH + H+  (cytosol)
   Genes: thd:BHV28_12810

base-degraded thiamine salvage
1. 4-amino-5-aminomethyl-2-methylpyrimidine aminohydrolase, EC 3.5.99.2
   NH3 + Toxopyrimidine => (4-amino-2-methylpyrimidin-5-yl)methanaminium + H2O + H+  (cytosol)
   Genes: sha:SH0940

enterobacterial common antigen biosynthesis
1. Udp-N-Acetyl-D-Glucosamine:Undecaprenyl-Phosphate N-Acetyl-D-Glucosamine Phosphotransferase, EC 2.7.8.33
   UDP-N-acetylglucosamine + Undecaprenylphosphate <=> Undecaprenyl diphospho N-acetyl-glucosamine + UMP  (cytosol)
   Genes: sha:SH2144

Polyketide sugar unit biosynthesis
1. S-Adenosyl-L-Methionine:Dtdp-3-Amino-3,4,6-Trideoxy-Alpha-D-Glucopyranose 3-N,N-Dimethyltransferase, EC 2.1.1.234
   dTDP-3-amino-3,4,6-trideoxy-alpha-D-glucose + 2 S-Adenosyl-L-methionine => dTDP-alpha-D-desosamine + 2 S-Adenosyl-homocysteine + 2 H+  (cytosol)
   Genes: ag:AAG13912

Flavone and flavonol biosynthesis
1. beta-D-glucuronoside glucuronosohydrolase, EC 3.2.1.31
   Luteolin 7-O-[beta-D-glucuronosyl-(1->2)-beta-D-glucuronide]-4'-O-beta-D- glucuronide + H2O <=> Luteolin 7-O-beta-D-diglucuronide + beta-D-Glucuronic acid  (cytosol)
   Genes: sha:SH2645

Caprolactam degradation
1. epsilon-Caprolactone lactonohydrolase, EC 3.1.1.-, 3.1.1.17
   2-Oxepanone + H2O => 6-Hydroxyhexanoate + H+  (cytosol)
   Genes: lyg:C1N55_02070 or sez:Sez_0446 or seq:SZO_15360 or lmoi:VV02_08280 or lmoi:VV02_16325

Carbon fixation pathways in prokaryotes
1. Propanoyl-Coa:Nadp+ 2-Oxidoreductase, Nucleus, EC 1.3.1.-, 1.3.1.84
   NADP + Propionyl-CoA <=> Acrylyl-CoA + NADPH + H+  (cytosol)
   Genes: sha:SH0683

unsaturated, even numbered fatty acid beta-oxidation
1. Atech2, EC 4.2.1.119, 4.2.1.17, 4.2.1.55
   3-Hydroxybutanoyl-CoA <=> H2O + Crotonyl-CoA  (cytosol)
   Genes: dex:HWD60_13890

Biosynthesis of ansamycins
1. 1-deoxy-1-imino-D-erythrose 4-phosphate synthase, EC 2.2.1.1
   Aminofructose 6-phosphate + ribose-5-phosphate <=> Iminoerythrose 4-phosphate + Sedoheptulose7-phosphate  (cytosol)
   Genes: apv:Apar_0129 or sha:SH1565

Ether lipid metabolism
1. R07385, EC 3.1.4.4
   Plasmenylethanolamine + H2O <=> 2-Acyl-1-(1-alkenyl)-sn-glycero-3-phosphate + H+ + Aminoethanol  (cytosol)
   Genes: fsi:Flexsi_0525

Sphingolipid metabolism
1. Sulfatide sulfohydrolase, EC 3.1.6.1, 3.1.6.8
   Sulfatide + H2O <=> Cerebroside + Sulfate + H+  (cytosol)
   Genes: vir:X953_15095

dTDP-3-acetamido-alpha-D-fucose biosynthesis
1. acetyl-CoA:dTDP-3-amino-3,6-dideoxy-alpha-D-galactopyranose 3-N-acetyltransferase, EC 2.3.1.197
   dTDP-3-amino-3,6-dideoxy-alpha-D-galactopyranose + Acetyl-CoA => dTDP-3-N-acetyl-alpha-D-fucosamine + CoA + H+  (cytosol)
   Genes: ag:AAS55721

C5-Branched dibasic acid metabolism
1. Itaconate--CoA ligase (ADP-forming), EC 6.2.1.5
   Itaconate + ATP + CoA <=> Itaconyl-CoA + ADP + Phosphate  (cytosol)
   Genes: sha:SH1668 or sha:SH1667

citrate lyase activation
1. Atp:3'-Dephospho-Coa 5-Triphosphoribosyltransferase, EC 2.4.2.52, 2.7.8.25
   ATP + Dephospho-CoA <=> 2'-(5''-triphosphoribosyl)-3'-dephospho-CoA + Adenine  (cytosol)
   Genes: auh:AWM75_07060

trehalose degradation I (low osmolarity)
1. R06113, EC 3.2.1.122, 3.2.1.93
   H2O + Trehalose 6-phosphate <=> beta-D-Glucose + beta-D-Glucose 6-phosphate  (cytosol)
   Genes: sha:SH2537

superpathway of (Kdo)2-lipid A biosynthesis
1. D-Arabinose-5-Phosphate Aldose-Ketose-Isomerase, EC 5.3.1.13
   D-Ribulose5-phosphate <=> D-Arabinose5-phosphate  (cytosol)
   Genes: sgy:Sgly_1598 or salt:AO058_08030

ribose phosphorylation
1. D-Ribose Pyranase, EC 5.-.-.-, 5.4.99.-, 5.4.99.62
   Ribose <=> beta-D-Ribofuranose  (cytosol)
   Genes: sha:SH0176

Phosphonate and phosphinate metabolism
1. acetyl-CoA:demethylphosphinothricin N-acetyltransferase, EC 2.3.1.-, 2.3.1.183
   Demethylphosphinothricin + Acetyl-CoA <=> N-Adpt + CoA + H+  (cytosol)
   Genes: mmw:Mmwyl1_0493

nitrate reduction I (denitrification)
1. nitrate transport in via nitrite antiport
   Nitrate [extracellular] + Nitrite [extracellular] <=> Nitrite [cytosol] + Nitrate [cytosol]

iron reduction and absorption
1. RXN-9458.ce
   2 Fe2+ [extracellular] <=> 2 Fe2+ [cytosol]

L-methionine biosynthesis IV (archaea)
1. rxn41427_c, EC 2.8.1.m
   2 Reduced-ferredoxins + 3 H+ + H2S + L-Aspartate4-semialdehyde <=> 2 Oxidized-ferredoxins + H2O + Homocysteine  (cytosol)

L-lysine biosynthesis I
1. L-Aspartate-4-Semialdehyde Hydro-Lyase (Adding Pyruvate And Cyclizing), EC 4.2.1.52
   Pyruvate + L-Aspartate4-semialdehyde => Dihydrodipicolinate + 2 H2O + H+  (cytosol)

poly(ribitol phosphate) wall teichoic acid biosynthesis I (B. subtilis)
1. Udp-N-Acetyl-D-Mannosamine:N-Acetyl-Beta-D-Glucosaminyldiphosphoundecaprenol Beta-1,4-N-Acetylmannosaminyltransferase, EC 2.4.1.187
   Undecaprenyl diphospho N-acetyl-glucosamine + UDP-N-acetyl-D-mannosamine <=> N-Acetyl-beta-D-mannosaminyl-1,4-N-acetyl-D- glucosaminyldiphosphoundecaprenol + UDP  (cytosol)

rubber biosynthesis
1. Farnesyl Diphosphate:Isopentenyl Diphosphate Farnesyl Cistransferase, EC 2.5.1.-
   Isopentenyldiphosphate + Farnesyldiphosphate => trans,trans,cis-Geranylgeranyl diphosphate + PPi + H+  (cytosol)

nitrogen fixation I (ferredoxin)
1. NITROGENASE-RXN, EC 1.18.6.1
   16 H2O + 16 ATP + N2 + 8 Reduced-ferredoxins <=> 16 ADP + 16 Phosphate + 2 NH3 + 6 H+ + H2 + 8 Oxidized-ferredoxins  (cytosol)

nitrite-dependent anaerobic methane oxidation
1. R09996
   2 NO <=> O2 + N2  (cytosol)

capsaicin biosynthesis
1. rxn41088_c
   9 NADPH + 8 H+ + Isobutyryl-CoA + 2 Malonyl-acyl-carrierprotein- <=> (E)-8-methyl-6-nonenoate + 5 H2O + 9 NADP + CoA + 2 ACP  (cytosol)
2. RXN-8926
   3 H2O + H+ + Isobutyryl-CoA + 2 Malonyl-acyl-carrierprotein- <=> 4 O2 + CoA + 2 ACP + (E)-8-methyl-6-nonenoate  (cytosol)

hydrogen production I
1. bifurcating [FeFe] hydrogenase, EC 1.12.1.4
   NAD + 2 H2 + 2 Oxidized-ferredoxins <=> NADH + 3 H+ + 2 Reduced-ferredoxins  (cytosol)